A KEGG organism pathway
Organism: Bifidobacterium breve UCC2003 (Prokaryotes > Bacteria > Actinomycetota > Bifidobacterium)
The steps and any description are KEGG's general ones. This genome's genes are matched to them by orthology.

Reactions
- 1D-myo-Inositol 3-phosphate => myo-Inositol. 1D-myo-Inositol 3-phosphate + H2O <=> myo-Inositol + Orthophosphate (R01187, EC 3.1.3.25). Catalysed by myo-inositol-1(or 4)-monophosphatase: Bbr_1382.
- Inositol 1-phosphate => myo-Inositol. Inositol 1-phosphate + H2O <=> myo-Inositol + Orthophosphate (R01185, EC 3.1.3.25). Catalysed by myo-inositol-1(or 4)-monophosphatase: Bbr_1382.
- Glycerone phosphate => D-Glyceraldehyde 3-phosphate. D-Glyceraldehyde 3-phosphate <=> Glycerone phosphate (R01015, EC 5.3.1.1). Catalysed by triosephosphate isomerase (TIM): tpi (Bbr_0995).
- myo-Inositol 4-phosphate => myo-Inositol. myo-Inositol 4-phosphate + H2O <=> myo-Inositol + Orthophosphate (R01186, EC 3.1.3.25). Catalysed by myo-inositol-1(or 4)-monophosphatase: Bbr_1382.

This pathway is Inositol phosphate metabolism - Bifidobacterium breve UCC2003.
KEGG pathway bbru00562
Class: Metabolism > Carbohydrate metabolism
